Path2Models BMID000000141941: Ubiquinone and other terpenoid-quinone biosynthesis
Organism: Vibrio anguillarum (strain ATCC 68554 / 775)
29 reactions and 21 genes.
The model assigns no subsystems; reactions are grouped by the KEGG pathway of their KEGG reaction, so a group may be only a fragment of its pathway. Arrows are two-way because the pipeline did not curate directions.

1. 4-(2-carboxyphenyl)-4-oxobutanoyl-CoA dehydratase (cyclizing), EC 4.1.3.36
   H2O + 1,4-dihydroxy-2-naphthoyl-CoA(4-) <=> H(+) + 4-(2'-carboxyphenyl)-4-oxobutyryl-CoA  (intracellular)
   Genes: VAA_03315

2. O-Succinylbenzoate:CoA ligase (AMP-forming), EC 6.2.1.26
   diphosphate(3-) + AMP + 4-(2'-carboxyphenyl)-4-oxobutyryl-CoA <=> CoA + 2-succinatobenzoate + ATP  (intracellular)
   Genes: VAA_03313

3. (1R,6R)-6-hydroxy-2-succinylcyclohexa-2,4-diene-1-carboxylate hydrolyase (2-succinylbenzoate-forming), EC 4.2.1.113
   2-succinatobenzoate + H2O <=> (1R,6R)-2-(3-carboxylatopropanoyl)-6-hydroxycyclohexa-2,4-diene-1-carboxylate  (intracellular)
   Genes: VAA_03314

4. 2-succinyl-6-hydroxy-2,4-cyclohexadiene-1-carboxylate synthase, EC 4.2.99.20
   (1R,6R)-2-(3-carboxylatopropanoyl)-6-hydroxycyclohexa-2,4-diene-1-carboxylate + pyruvate <=> 2-succinyl-5-enolpyruvyl-6-hydroxy-3-cyclohexene-1-carboxylate  (intracellular)
   Genes: VAA_03316

5. 2-succinyl-5-enolpyruvyl-6-hydroxy-3-cyclohexene-1-carboxylate synthase, EC 2.2.1.9
   H(+) + 2-oxoglutarate + isochorismate(2-) <=> CO(2) + 2-succinyl-5-enolpyruvyl-6-hydroxy-3-cyclohexene-1-carboxylate  (intracellular)
   Genes: VAA_03317

6. 4-hydroxy-3-polyprenylbenzoate carboxy-lyase, EC 4.1.1.-
   H(+) + 4-Hydroxy-3-polyprenylbenzoate <=> CO(2) + 2-Polyprenylphenol  (intracellular)
   Genes: VAA_00611 or VAA_02728

7. 2-polyprenylphenol,NADPH:oxygen oxidoreductase (6-hydroxylating)
   H2O + NADP(+) + 2-Polyprenyl-6-hydroxyphenol <=> H(+) + dioxygen + 2-Polyprenylphenol + NADPH  (intracellular)
   Genes: VAA_00572

8. R04987, EC 1.14.13.-
   3-(all-trans-octaprenyl)benzene-1,2-diol + H2O + NADP(+) <=> H(+) + 2-octaprenylphenol + dioxygen + NADPH  (intracellular)
   Genes: VAA_00572

9. 3-octaprenyl-4-hydroxybenzoate carboxy-lyase, EC 4.1.1.-
   H(+) + 4-hydroxy-3-octaprenylbenzoate <=> CO(2) + 2-octaprenylphenol  (intracellular)
   Genes: VAA_00611 or VAA_02728

10. 4-Hydroxyphenylpyruvate:oxygen oxidoreductase (hydroxylating,decarboxylating), EC 1.13.11.27
   CO(2) + homogentisate <=> 3-(4-hydroxyphenyl)pyruvate + dioxygen  (intracellular)
   Genes: VAA_01791

11. L-tyrosine:2-oxoglutarate aminotransferase, EC 2.6.1.1, 2.6.1.5, 2.6.1.57, 2.6.1.9
   2-oxoglutarate + L-tyrosine zwitterion <=> 3-(4-hydroxyphenyl)pyruvate + L-glutamate  (intracellular)
   Genes: VAA_01599 or VAA_02198 or VAA_01409

12. R08773, EC 1.14.13.-
   H2O + 2-Polyprenyl-6-methoxy-1,4-benzoquinone <=> dioxygen + 2-Polyprenyl-6-methoxyphenol  (intracellular)
   Genes: VAA_03789

13. S-adenosyl-L-methionine:3-polyprenylcatechol 1-O-methyltransferase, EC 2.1.1.222
   H(+) + S-adenosyl-L-homocysteine + 2-Polyprenyl-6-methoxyphenol <=> S-adenosyl-L-methionine + 2-Polyprenyl-6-hydroxyphenol  (intracellular)
   Genes: VAA_01976

14. S-adenosyl-L-methionine:3-(all-trans-octaprenyl)benzene-1,2-diol 2-O-methyltransferase, EC 2.1.1.222, 2.1.1.64
   H(+) + 2-methoxy-6-(all-trans-octaprenyl)phenol + S-adenosyl-L-homocysteine <=> S-adenosyl-L-methionine + 3-(all-trans-octaprenyl)benzene-1,2-diol  (intracellular)
   Genes: VAA_01976

15. R08781, EC 2.1.1.114, 2.1.1.64
   S-adenosyl-L-homocysteine + Ubiquinone <=> S-adenosyl-L-methionine + 2-Polyprenyl-3-methyl-5-hydroxy-6-methoxy-1,4-benzoquinone  (intracellular)
   Genes: VAA_01976

16. R08775, EC 1.14.13.-
   H2O + NADP(+) + 2-Polyprenyl-3-methyl-5-hydroxy-6-methoxy-1,4-benzoquinone <=> H(+) + dioxygen + NADPH + 2-Polyprenyl-3-methyl-6-methoxy-1,4-benzoquinone  (intracellular)
   Genes: VAA_01086

17. R08774, EC 2.1.1.201
   S-adenosyl-L-homocysteine + 2-Polyprenyl-3-methyl-6-methoxy-1,4-benzoquinone <=> S-adenosyl-L-methionine + 2-Polyprenyl-6-methoxy-1,4-benzoquinone  (intracellular)
   Genes: VAA_00570

18. R05614, EC 2.1.1.64
   H(+) + S-adenosyl-L-homocysteine + Ubiquinone-8 <=> S-adenosyl-L-methionine + 5-hydroxy-6-methoxy-3-methyl-2-octaprenyl-1,4-benzoquinone  (intracellular)
   Genes: VAA_01976

19. 2-Octaprenyl-3-methyl-6-methoxy-1,4-benzoquinone ,NADPH2:oxygen oxidoreductase, EC 1.14.13.-
   H2O + NADP(+) + 5-hydroxy-6-methoxy-3-methyl-2-octaprenyl-1,4-benzoquinone <=> H(+) + dioxygen + NADPH + 2-Octaprenyl-3-methyl-6-methoxy-1,4-benzoquinone  (intracellular)
   Genes: VAA_01086

20. methyltransferase, EC 2.1.1.163, 2.1.1.201
   H(+) + S-adenosyl-L-homocysteine + 2-Octaprenyl-3-methyl-6-methoxy-1,4-benzoquinone <=> S-adenosyl-L-methionine + 6-methoxy-2-octaprenyl-1,4-benzoquinone  (intracellular)
   Genes: VAA_00570

21. R04989, EC 1.14.13.-
   2-methoxy-6-(all-trans-octaprenyl)phenol + dioxygen + NADPH <=> 6-methoxy-2-octaprenyl-1,4-benzoquinone + H2O + NADP(+)  (intracellular)
   Genes: VAA_03789

22. R06859, EC 2.1.1.163
   H(+) + Phylloquinone + S-adenosyl-L-homocysteine <=> S-adenosyl-L-methionine + demethylphylloquinone  (intracellular)
   Genes: VAA_00570

23. R06858, EC 2.5.1.-
   1,4-dihydroxy-2-naphthoate + Phytyl diphosphate <=> diphosphate(3-) + CO(2) + demethylphylloquinone  (intracellular)
   Genes: VAA_02591

24. all-trans-polyprenyl diphosphate:1,4-dihydroxy-2-naphthoate polyprenyltransferase, EC 2.5.1.74
   1,4-dihydroxy-2-naphthoate + all-trans-Octaprenyl diphosphate <=> diphosphate(3-) + CO(2) + 2-Demethylmenaquinone  (intracellular)
   Genes: VAA_02591

25. S-adenosyl-L-methione:demethylmenaquinone methyltransferase, EC 2.1.1.163
   H(+) + S-adenosyl-L-homocysteine + Menaquinone <=> S-adenosyl-L-methionine + 2-Demethylmenaquinone  (intracellular)
   Genes: VAA_00570

26. Polyisopentenylpyrolinate:4-hydroxybenzoate nonaprenyltransferase, EC 2.5.1.-, 2.5.1.39
   H(+) + diphosphate(3-) + 4-Hydroxy-3-polyprenylbenzoate <=> 4-hydroxybenzoate + all-trans-Polyprenyl diphosphate  (intracellular)
   Genes: VAA_00457

27. chorismate pyruvate-lyase (4-hydroxybenzoate-forming), EC 4.1.3.40
   4-hydroxybenzoate + pyruvate <=> chorismate(2-)  (intracellular)
   Genes: VAA_00456

28. chorismate hydroxymutase, EC 5.4.4.2, 5.4.99.6
   chorismate(2-) <=> isochorismate(2-)  (intracellular)
   Genes: VAA_02393 or VAA_03318

29. all-trans-octaprenyl-diphosphate:4-hydroxybenzoate 3-octaprenyltransferase, EC 2.5.1.-, 2.5.1.39
   4-hydroxybenzoate + all-trans-Octaprenyl diphosphate <=> diphosphate(3-) + 4-hydroxy-3-octaprenylbenzoate  (intracellular)
   Genes: VAA_00457

Genes: VAA_03316, VAA_03315, VAA_03313, VAA_03314, VAA_03317, VAA_01976, VAA_00572, VAA_00611, VAA_02728, VAA_00456, VAA_02393, VAA_03318, VAA_01791, VAA_00457, VAA_00570, VAA_02591, VAA_03789, VAA_01086, VAA_01599, VAA_02198, VAA_01409